One subsystem of AAA278O22_SEED_model (celawson87/reverseEcology), a genome-scale metabolic model of an organism or community that the file does not name: 24 reactions and 7 genes.
The model file names no subsystems; reactions are grouped by the subsystem or pathway that their identifiers have in BiGG, VMH, KEGG or MetaCyc, so a group may be only a fragment of its pathway.

- H+ + NADH + (2E)-Hexadecenoyl-[acp] -> hexadecanoyl-acp + NAD in the cytosol_0. Hexadecanoyl-[acyl-carrier protein]:malonyl-CoA (EC 1.3.1.9), encoded by kb|g.261686.CDS.809.
- hexadecanoyl-acp + CoA <-> Palmitoyl-CoA + ACP in the cytosol_0. hexadecanoyl-ACP:[acyl-carrier-protein] transferase (EC 2.3.1.2), encoded by kb|g.261686.CDS.662.
- ACP + Malonyl-CoA <-> Malonyl-acyl-carrierprotein- + CoA in the cytosol_0. malonyl-ACP:[acyl-carrier-protein] transferase (EC 2.3.1.39), encoded by kb|g.261686.CDS.662.
- Butyryl-ACP + H+ + Malonyl-acyl-carrierprotein- -> ACP + CO2 + 3-Oxohexanoyl-[acp] in the cytosol_0. butyryl-[acyl-carrier protein]:malonyl-[acyl-carrier-protein] (EC 2.3.1.86), encoded by kb|g.261686.CDS.663 and kb|g.261686.CDS.665.
- NADP + D-3-Hydroxyhexanoyl-[acp] <-> H+ + 3-Oxohexanoyl-[acp] + NADPH in the cytosol_0. (3R)-3-Hydroxyhexanoyl-[acyl-carrier-protein]:NADP+ oxidoreductase (EC 2.3.1.86), encoded by kb|g.261686.CDS.808 or kb|g.261686.CDS.163 or kb|g.261686.CDS.207.
- ACP + Acetyl-CoA <-> CoA + Acetyl-ACP in the cytosol_0. acetyl-CoA:[acyl-carrier-protein] S-acetyltransferase (EC 2.3.1.86), encoded by kb|g.261686.CDS.663 and kb|g.261686.CDS.665.
- H+ + Malonyl-acyl-carrierprotein- + Acetyl-ACP -> ACP + CO2 + Acetoacetyl-ACP in the cytosol_0. Acyl-[acyl-carrier-protein]:malonyl-[acyl-carrier-protein] (EC 2.3.1.86), encoded by kb|g.261686.CDS.663 and kb|g.261686.CDS.665.
- NADP + (R)-3-Hydroxybutanoyl-[acyl-carrier protein] <-> H+ + Acetoacetyl-ACP + NADPH in the cytosol_0. (3R)-3-Hydroxybutanoyl-[acyl-carrier protein]:NADP+ oxidoreductase (EC 2.3.1.86), encoded by kb|g.261686.CDS.808 or kb|g.261686.CDS.163 or kb|g.261686.CDS.207.
- H+ + Hexanoyl-ACP + Malonyl-acyl-carrierprotein- -> ACP + CO2 + 3-oxooctanoyl-acp in the cytosol_0. hexanoyl-[acyl-carrier protein]:malonyl-[acyl-carrier-protein] (EC 2.3.1.86), encoded by kb|g.261686.CDS.663 and kb|g.261686.CDS.665.
- (R)-3-Hydroxyoctanoyl-[acyl-carrier protein] + NADP <-> H+ + 3-oxooctanoyl-acp + NADPH in the cytosol_0. (3R)-3-Hydroxyoctanoyl-[acyl-carrier-protein]:NADP+ oxidoreductase (EC 2.3.1.86), encoded by kb|g.261686.CDS.808 or kb|g.261686.CDS.163 or kb|g.261686.CDS.207.
- H+ + Malonyl-acyl-carrierprotein- + Dodecanoyl-ACP -> ACP + CO2 + 3-oxotetradecanoyl-acp in the cytosol_0. dodecanoyl-[acyl-carrier-protein]:malonyl-[acyl-carrier-protein] (EC 2.3.1.86), encoded by kb|g.261686.CDS.663 and kb|g.261686.CDS.665.
- HMA + NADP <-> H+ + 3-oxotetradecanoyl-acp + NADPH in the cytosol_0. (3R)-3-Hydroxytetradecanoyl-[acyl-carrier-protein]:NADP+ (EC 2.3.1.86), encoded by kb|g.261686.CDS.808 or kb|g.261686.CDS.163 or kb|g.261686.CDS.207.
- Decanoyl-ACP + H+ + Malonyl-acyl-carrierprotein- -> 3-oxododecanoyl-acp + ACP + CO2 in the cytosol_0. Decanoyl-[acyl-carrier protein]:malonyl-[acyl-carrier-protein] (EC 2.3.1.86), encoded by kb|g.261686.CDS.663 and kb|g.261686.CDS.665.
- NADP + D-3-Hydroxydodecanoyl-[acp] <-> 3-oxododecanoyl-acp + H+ + NADPH in the cytosol_0. (3R)-3-Hydroxydodecanoyl-[acyl-carrier-protein]:NADP+ oxidoreductase (EC 2.3.1.86), encoded by kb|g.261686.CDS.808 or kb|g.261686.CDS.163 or kb|g.261686.CDS.207.
- H+ + Malonyl-acyl-carrierprotein- + Myristoyl-ACP -> ACP + 3-oxohexadecanoyl-acp + CO2 in the cytosol_0. Tetradecanoyl-[acyl-carrier protein]:malonyl-[acyl-carrier-protein] (EC 2.3.1.86), encoded by kb|g.261686.CDS.663 and kb|g.261686.CDS.665.
- R-3-hydroxypalmitoyl-acyl-carrierprotein- + NADP <-> 3-oxohexadecanoyl-acp + H+ + NADPH in the cytosol_0. (3R)-3-Hydroxypalmitoyl-[acyl-carrier-protein]:NADP+ oxidoreductase (EC 2.3.1.86), encoded by kb|g.261686.CDS.808 or kb|g.261686.CDS.163 or kb|g.261686.CDS.207.
- H+ + Malonyl-acyl-carrierprotein- + Octanoyl-ACP -> ACP + CO2 + 3-oxodecanoyl-acp in the cytosol_0. Octanoyl-[acyl-carrier protein]:malonyl-[acyl-carrier-protein] (EC 2.3.1.86), encoded by kb|g.261686.CDS.663 and kb|g.261686.CDS.665.
- (R)-3-Hydroxydecanoyl-[acyl-carrier protein] + NADP <-> H+ + 3-oxodecanoyl-acp + NADPH in the cytosol_0. (3R)-3-Hydroxydecanoyl-[acyl-carrier-protein]:NADP+ oxidoreductase (EC 2.3.1.86), encoded by kb|g.261686.CDS.808 or kb|g.261686.CDS.163 or kb|g.261686.CDS.207.
- H+ + (2E)-Dodecenoyl-[acp] + NADH -> Dodecanoyl-ACP + NAD in the cytosol_0. Dodecanoyl-[acyl-carrier protein]:malonyl-CoA (EC 1.3.1.9), encoded by kb|g.261686.CDS.809.
- H+ + NADH + But-2-enoyl-[acyl-carrier protein] -> Butyryl-ACP + NAD in the cytosol_0. Butyryl-[acyl-carrier protein]:malonyl-CoA (EC 1.3.1.9), encoded by kb|g.261686.CDS.809.
- (2E)-Octenoyl-[acp] + H+ + NADH -> Octanoyl-ACP + NAD in the cytosol_0. Octanoyl-[acyl-carrier protein]:malonyl-CoA (EC 1.3.1.9), encoded by kb|g.261686.CDS.809.
- H+ + (2E)-Tetradecenoyl-[acp] + NADH -> NAD + Myristoyl-ACP in the cytosol_0. Tetradecanoyl-[acyl-carrier protein]:malonyl-CoA (EC 1.3.1.9), encoded by kb|g.261686.CDS.809.
- H+ + NADH + (2E)-Hexenoyl-[acp] -> Hexanoyl-ACP + NAD in the cytosol_0. Hexanoyl-[acyl-carrier protein]:malonyl-CoA (EC 1.3.1.9), encoded by kb|g.261686.CDS.809.
- (2E)-Decenoyl-[acp] + H+ + NADH -> Decanoyl-ACP + NAD in the cytosol_0. Decanoyl-[acyl-carrier protein]:malonyl-CoA (EC 1.3.1.9), encoded by kb|g.261686.CDS.809.

Subsystem: Fatty acid biosynthesis